KBase model GCF_000803645.1: Glyoxylate and dicarboxylate metabolism
Organism: Sphingopyxis fribergensis
14 reactions and 22 genes.
The model file names no subsystems; reactions are grouped by the subsystem or pathway that their identifiers have in BiGG, VMH, KEGG or MetaCyc, so a group may be only a fragment of its pathway.

reaction | equation | compartment | EC | gene rule | PMID
rxn01280_c0: (R)-Glycerate:NAD+ oxidoreductase | NAD + Glycerate ⇌ NADH + H+ + Tartronate semialdehyde | cytosol | 1.1.1.60 | SKP52_RS16335 | -
rxn01015_c0: hydroxypyruvate aldose-ketose-isomerase | Hydroxypyruvate ⇌ Tartronate semialdehyde | cytosol | 5.3.1.22 | SKP52_RS15705 | -
rxn01281_c0: (R)-Glycerate:NADP+ oxidoreductase | NADP + Glycerate ⇌ NADPH + H+ + Tartronate semialdehyde | cytosol | 1.1.1.60 | SKP52_RS16335 | -
rxn00336_c0: isocitrate glyoxylate-lyase (succinate-forming) | Isocitrate ⇌ Succinate + Glyoxalate | cytosol | 4.1.3.1 | SKP52_RS07255 | -
rxn00324_c0: Glycolate:NADP+ oxidoreductase | NADP + Glycolate ⇌ NADPH + Glyoxalate + H+ | cytosol | 1.1.1.26, 1.1.1.79 | SKP52_RS11015 | -
rxn00512_c0: Glycolate:NAD+ oxidoreductase | NAD + Glycolate ⇌ NADH + Glyoxalate + H+ | cytosol | 1.1.1.26, 1.1.1.29, 1.1.99.14 | SKP52_RS11015 | -
rxn05734_c0: aldehyde dehydrogenase (glyoxylate, NAD) | H2O + NAD + Glyoxalate ⇌ NADH + 2 H+ + Oxalate | cytosol | - | SKP52_RS15750 and SKP52_RS24170 and SKP52_RS10980 and SKP52_RS00965 and SKP52_RS01105 and SKP52_RS01040 | -
rxn00328_c0: 4-hydroxy-2-oxoglutarate glyoxylate-lyase (pyruvate-forming) | 4-Hydroxy-2-oxoglutarate ⇌ Pyruvate + Glyoxalate | cytosol | 4.1.3.16, 4.1.3.42 | SKP52_RS16620 | -
rxn01453_c0: (R)-3-Hydroxybutanoyl-CoA:NADP+ oxidoreductase | NADP + (R)-3-Hydroxybutanoyl-CoA ⇌ NADPH + H+ + Acetoacetyl-CoA | cytosol | 1.1.1.36 | SKP52_RS00470 and SKP52_RS07100 | -
rxn00006_c0: hydrogen-peroxide:hydrogen-peroxide oxidoreductase | 2 H2O2 → 2 H2O + O2 | cytosol | 1.11.1.21, 1.11.1.6 | SKP52_RS10800 and SKP52_RS07910 and SKP52_RS13065 and SKP52_RS22025 and SKP52_RS14275 | -
rxn00691_c0: 10-Formyltetrahydrofolate amidohydrolase | H2O + 10-Formyltetrahydrofolate → Formate + H+ + Tetrahydrofolate | cytosol | 3.5.1.10 | SKP52_RS16215 | -
rxn00371_c0: Formate:NAD+ oxidoreductase | NAD + Formate → NADH + CO2 | cytosol | 1.17.1.9, 1.2.1.2 | SKP52_RS16795 or SKP52_RS16810 | -
rxn00980_c0: 2-Phosphoglycolate phosphohydrolase | H2O + 2-Phosphoglycolate → Phosphate + Glycolate | cytosol | 3.1.3.18 | SKP52_RS07475 | -
rxn00979_c0: glycolaldehyde:NAD+ oxidoreductase | H2O + NAD + Glycolaldehyde → NADH + 2 H+ + Glycolate | cytosol | 1.2.1.21 | - | -